SRR9274987.asm1 (Gibbons-Lab/2021_microbiome_course_data): NAD Metabolism
Organism: an organism or community that the file does not name
3 reactions and 2 genes.
The model file names no subsystems; reactions are grouped by the subsystem or pathway that their identifiers have in BiGG, VMH, KEGG or MetaCyc, so a group may be only a fragment of its pathway.

1. Deamino-NAD+ nucleotidohydrolase, EC 3.6.1.22, 3.6.1.9
   Deamino-NAD+ + H2O => AMP + 2 H+ + Nicotinate D-ribonucleotide  (cytosol)
   Genes: k141_80_37

2. Nicotinate-mononucleotide adenylyltransferase, EC 6.3.5.1
   ATP + Deamino-NAD+ + L-Glutamine + H2O => AMP + L-Glutamate + H+ + NAD+ + Diphosphate  (cytosol)
   Genes: k141_51_12

3. NMN synthetase, EC 2.4.2.12
   H+ + Nicotinamide + 5-Phospho-alpha-D-ribose 1-diphosphate => NMN + Diphosphate  (cytosol)